Reactions with no subsystem in Anaerocolumna jejuensis (part 1 of 2)
Subsystem of 259063.0 (lanl/friendlyNets), a genome-scale metabolic model of Anaerocolumna jejuensis. It holds 263 reactions and 261 genes.

reaction | equation | compartment | EC | gene rule | PMID
rxn05250_c0: FACOAL160(ISO) | fa6 + ATP + CoA => AMP + fa6coa + PPi | cytosol | 6.2.1.3 | SHK56624.1 or SHL62895.1 or SHK00406.1 or SHL79171.1 | -
rxn13783_c0: DNA replication | => DNA replication | cytosol | - | (SHJ94927.1 and SHL76609.1 and (SHK73031.1 or SHK24956.1) and SHL54662.1 and SHJ55432.1 and (SHL50657.1 or SHL76717.1) and SHK41472.1 and SHJ95950.1 and SHL31457.1 and SHL76776.1 and SHJ55464.1 and SHL76632.1 and (SHJ53446.1 or SHJ50784.1) and SHK35442.1 and SHL10404.1) or SHK68869.1 or SHJ98498.1 | -
bio1: biomass | 0.00719528 Siroheme + 0.0251172 Phosphatidylglycerol dioctadecanoyl + 0.00309563 Stearoyllipoteichoic acid (n=24), linked, glucose substituted + 0.0251172 phosphatidylethanolamine dioctadecanoyl + 0.00719528 Heme + 0.0251172 Stearoylcardiolipin (B. subtilis) + 0.00309563 Stearoyllipoteichoic acid (n=24), linked, N-acetyl-D-glucosamine + 0.00309563 tcam + 0.00309563 Stearoyllipoteichoic acid (n=24), linked, D-alanine substituted + 0.00719528 Cl- + 0.0116907 dGTP + 0.00719528 S-Adenosyl-L-methionine + 0.409331 Glycine + 0.176189 L-Phenylalanine + RNA transcription + Protein biosynthesis + 0.161028 L-Proline + 0.00719528 Calomide + 0.00719528 Mn2+ + 0.00719528 Tetrahydrofolate + 0.00719528 FAD + 0.0544956 L-Tryptophan + 0.0151845 TTP + 0.0424026 GTP + 0.00309563 glycerol teichoic acid (n=45), linked, unsubstituted + 0.11104 L-Tyrosine + 0.186842 L-Threonine + 0.00309563 Stearoyllipoteichoic acid (n=24), linked, unsubstituted + 0.267561 L-Alanine + 0.00719528 Sulfate + 0.0261242 CTP + 0.261005 L-Glutamine + 41.2914 ATP + 0.00719528 NADP + 0.056954 L-Cysteine + 0.00719528 Fe2+ + 0.00719528 BIOT + 0.193398 L-Arginine + 0.00719528 Putrescine + 0.34746 L-Leucine + 0.00719528 UDP-N-acetylglucosamine + 0.00719528 CoA + 0.00719528 ACP + 0.00719528 Spermidine + 0.148326 L-Aspartate + 0.00719528 TPP + 0.00309563 glycerol teichoic acid (n=45), linked, D-ala substituted + 0.00719528 Mg + 0.00309563 Bactoprenyl diphosphate + 0.00719528 NAD + DNA replication + 0.261005 L-Glutamate + 0.00309563 Peptidoglycan polymer (n subunits) + 0.0151845 dATP + 0.00719528 FMN + 0.00719528 Ca2+ + 0.00719528 K+ + 0.216753 L-Serine + 0.00719528 GSH + 0.00719528 Zn2+ + 0.00719528 Menaquinone 8 + 0.307716 L-Valine + 0.148326 L-Asparagine + 41.257 H+ + 0.0819482 L-Histidine + 0.113498 L-Methionine + 0.0116907 dCTP + 0.00719528 Riboflavin + 0.270429 L-Isoleucine + 0.0282247 UTP + 0.00719528 5-Methyltetrahydrofolate + 0.00719528 fe3 + 0.323695 L-Lysine + 0.00719528 10-Formyltetrahydrofolate + 0.00309563 glycerol teichoic acid (n=45), linked, glucose substituted + 0.00719528 Ubiquinone-8 + 0.00719528 Co2+ + 0.00719528 Cu2+ + 0.00719528 Pyridoxal phosphate + 0.00719528 2-Demethylmenaquinone 8 => Biomass + 0.00719528 Cobinamide + 41.2498 Phosphate + 0.00719528 apo-ACP + 0.00719528 Dimethylbenzimidazole + 41.257 ADP + 0.0123825 Peptidoglycan polymer (n-1 subunits) + 45.354 H2O + 0.184897 PPi | cytosol | - | - | -
rxn10195_c0: Teichoic acid (glucose substituted) export | Prenol-45n teichoic acid-glucose substituted + Peptidoglycan polymer (n-1 subunits) <=> glycerol teichoic acid (n=45), linked, glucose substituted + H+ + Undecaprenylphosphate | cytosol | 3.6.3.40 | SHL69663.1 or SHK68125.1 or SHK68354.1 | -
rxn10194_c0: Teichoic acid (unsubstituted) export | Prenol-45n teichoic acid + Peptidoglycan polymer (n-1 subunits) <=> glycerol teichoic acid (n=45), linked, unsubstituted + H+ + Undecaprenylphosphate | cytosol | 3.6.3.40 | SHL69663.1 or SHK68125.1 or SHK68354.1 | -
rxn10196_c0: Teichoic acid (D-alanine substituted) export | Prenol-45n teichoic acid-alanine substituted + Peptidoglycan polymer (n-1 subunits) <=> glycerol teichoic acid (n=45), linked, D-ala substituted + H+ + Undecaprenylphosphate | cytosol | 3.6.3.40 | SHL69663.1 or SHK68125.1 or SHK68354.1 | -
rxn10199_c0: Peptidoglycan subunit synthesis | Undecaprenyl-diphospho-N-acetylmuramoyl--N-acetylglucosamine-L-ala-D-glu-meso-2-6-diaminopimeloyl-D-ala-D-ala + Peptidoglycan polymer (n-1 subunits) <=> Bactoprenyl diphosphate + Peptidoglycan polymer (n subunits) | cytosol | - | SHL26446.1 or SHL14022.1 or SHK40958.1 | -
rxn12637_c0: aminopeptidase | gly-asp-L + H2O <=> Glycine + L-Aspartate | cytosol | 3.4.13.18 | SHJ74705.1 or SHL06646.1 or SHL65044.1 | -
rxn12846_c0: Gly-Phe aminopeptidase | Gly-Phe + H2O <=> L-Phenylalanine + Glycine | cytosol | 3.4.11.2 | SHJ74705.1 or SHL06646.1 or SHL65044.1 | -
rxn12641_c0: aminopeptidase | L-alanylglycine + H2O <=> L-Alanine + Glycine | cytosol | 3.4.13.18 | SHJ74705.1 or SHL06646.1 or SHL65044.1 | -
rxn12847_c0: Gly-Try aminopeptidase | Gly-Tyr + H2O <=> L-Tyrosine + Glycine | cytosol | 3.4.11.2 | SHJ74705.1 or SHL06646.1 or SHL65044.1 | -
rxn12646_c0: aminopeptidase | Gly-Gln + H2O <=> Glycine + L-Glutamine | cytosol | 3.4.13.18 | SHJ74705.1 or SHL06646.1 or SHL65044.1 | -
rxn12844_c0: Gly-Cys aminopeptidase | Gly-Cys + H2O <=> Glycine + L-Cysteine | cytosol | 3.4.11.2 | SHJ74705.1 or SHL06646.1 or SHL65044.1 | -
rxn12634_c0: methionyl aminopeptidase | gly-glu-L + H2O <=> L-Glutamate + Glycine | cytosol | - | SHJ74705.1 or SHL06646.1 or SHL65044.1 | -
rxn01210_c0: 10-Formyltetrahydrofolate:L-glutamate ligase (ADP-forming) | 10-Formyltetrahydrofolate + ATP + L-Glutamate => 10-Formyl-THF-L-glutamate + ADP + Phosphate + H+ | cytosol | 6.3.2.12, 6.3.2.17 | SHJ82809.1 and SHJ82809.1 | -
rxn12640_c0: methionyl aminopeptidase | ala-L-glu-L + H2O <=> L-Glutamate + L-Alanine | cytosol | - | SHJ74705.1 or SHL06646.1 or SHL65044.1 | -
rxn12644_c0: methionyl aminopeptidase | ala-L-Thr-L + H2O <=> L-Threonine + L-Alanine | cytosol | - | SHJ74705.1 or SHL06646.1 or SHL65044.1 | -
rxn12639_c0: aminopeptidase | Ala-Gln + H2O <=> L-Alanine + L-Glutamine | cytosol | 3.4.13.18 | SHJ74705.1 or SHL06646.1 or SHL65044.1 | -
rxn12633_c0: aminopeptidase | ala-L-asp-L + H2O <=> L-Alanine + L-Aspartate | cytosol | 3.4.13.18 | SHJ74705.1 or SHL06646.1 or SHL65044.1 | -
rxn12642_c0: aminopeptidase | Ala-His + H2O <=> L-Alanine + L-Histidine | cytosol | 3.4.13.18 | SHJ74705.1 or SHL06646.1 or SHL65044.1 | -
rxn12636_c0: methionyl aminopeptidase | met-L-ala-L + H2O + H+ <=> L-Alanine + L-Methionine | cytosol | - | SHJ74705.1 or SHL06646.1 or SHL65044.1 | -
rxn07439_c0: L-methionine:thioredoxin-disulfide S-oxidoreductase [L-methionine (R)-S-oxide-forming] | H2O + L-Methionine + trdox <=> L-Methionine (R)-S-oxide + trdrd | cytosol | 1.8.4.14 | SHL00600.1 | -
rxn05733_c0: O3-acetyl-L-serine:thiosulfate 2-amino-2-carboxyethyltransferase (reducing, L-cysteine-forming) | H2S2O3 + O-Acetyl-L-serine + trdrd => Acetate + Sulfite + H+ + L-Cysteine + trdox | cytosol | 2.5.1.47, 2.5.1.49 | SHL48127.1 or SHJ51659.1 | -
rxn01816_c0: O-Succinyl-L-homoserine succinate-lyase (adding cysteine) | Succinate + H+ + Cystathionine <=> L-Cysteine + O-Succinyl-L-homoserine | cytosol | 2.5.1.48 | SHJ78502.1 | -
rxn07438_c0: peptide-methionine:thioredoxin-disulfide S-oxidoreductase | Peptide-L-methionine + H2O + trdox <=> Peptide-L-methionine (R)-S-oxide + trdrd | cytosol | 1.8.4.12 | SHJ43927.1 | -
rxn12635_c0: aminopeptidase | Gly-Met + H2O <=> Glycine + L-Methionine | cytosol | 3.4.13.18 | SHJ74705.1 or SHL06646.1 or SHL65044.1 | -
rxn12845_c0: Gly-Leu aminopeptidase | Gly-Leu + H2O <=> Glycine + L-Leucine | cytosol | 3.4.11.2 | SHJ74705.1 or SHL06646.1 or SHL65044.1 | -
rxn12645_c0: methionyl aminopeptidase | gly-asn-L + H2O <=> Glycine + L-Asparagine | cytosol | - | SHJ74705.1 or SHL06646.1 or SHL65044.1 | -
rxn09240_c0: Sulfate adenyltransferase | GTP + Sulfate + H2O + ATP => GDP + APS + Phosphate + PPi + H+ | cytosol | - | SHJ62215.1 and SHJ62252.1 | -
rxn08807_c0: Lysophospholipase L1 (2-acylglycerophosphoethanolamine, n-C16:1) (periplasm) | 1-Acyl-sn-glycero-3-phosphoethanolamine hexadec-9-enoyl + H2O <=> Glycerophosphoethanolamine + hexadecenoate + H+ | cytosol | 3.1.1.5 | SHL00984.1 | -
rxn08838_c0: Lysophospholipase L2 (2-acylglycerophosphoethanolamine, n-C12:0) | 2-Acyl-sn-glycero-3-phosphoethanolamine dodecanoyl + H2O <=> H+ + Glycerophosphoethanolamine + ddca | cytosol | 3.1.1.5 | SHL00984.1 | -
rxn08809_c0: Lysophospholipase L1 (2-acylglycerophosphoethanolamine, n-C18:1) (periplasm) | L-2-Lysophosphatidylethanolamine + H2O <=> H+ + Glycerophosphoethanolamine + octadecenoate | cytosol | 3.1.1.5 | SHL00984.1 | -
rxn08841_c0: Lysophospholipase L2 (2-acylglycerophosphoethanolamine, n-C16:0) | 2-Acyl-sn-glycero-3-phosphoethanolamine (n-C16:0) + H2O <=> Palmitate + H+ + Glycerophosphoethanolamine | cytosol | 3.1.1.5 | SHL00984.1 | -
rxn08799_c0: Lysophospholipase L1 (2-acylglycerophosphotidate, n-C16:0) (periplasm) | 1-hexadecanoyl-sn-glycerol 3-phosphate + H2O <=> 2 H+ + Glycerol-3-phosphate + Palmitate | cytosol | 3.1.1.5 | SHL00984.1 | -
rxn10262_c0: isopentadecanoyl-CDPdiacylglycerol:sn-glycerol-3-phosphate 3-phosphatidyltransferase | Glycerol-3-phosphate + CDP-1,2-diisopentadecanoylglycerol <=> Diisopentadecanoylphosphatidylglycerophosphate + CMP | cytosol | 2.7.8.5 | SHJ44279.1 or SHJ45294.1 or SHJ53855.1 | -
rxn08817_c0: Lysophospholipase L2 (2-acylglycerophosphotidate, n-C12:0) | 2-dodecanoyl-sn-glycerol 3-phosphate + H2O <=> ddca + 2 H+ + Glycerol-3-phosphate | cytosol | 3.1.1.5 | SHL00984.1 | -
rxn08796_c0: Lysophospholipase L1 (2-acylglycerophosphotidate, n-C12:0) (periplasm) | 1-dodecanoyl-sn-glycerol 3-phosphate + H2O <=> H+ + Glycerol-3-phosphate + ddca | cytosol | 3.1.1.5 | SHL00984.1 | -
rxn08823_c0: Lysophospholipase L2 (2-acylglycerophosphotidate, n-C18:1) | 2-octadec-11-enoyl-sn-glycerol 3-phosphate + H2O <=> octadecenoate + 2 H+ + Glycerol-3-phosphate | cytosol | 3.1.1.5 | SHL00984.1 | -
rxn08802_c0: Lysophospholipase L1 (2-acylglycerophosphotidate, n-C18:1) (periplasm) | 1-octadec-11-enoyl-sn-glycerol 3-phosphate + H2O <=> 2 H+ + Glycerol-3-phosphate + octadecenoate | cytosol | 3.1.1.5 | SHL00984.1 | -
rxn10263_c0: anteisopentadecanoyl-CDPdiacylglycerol:sn-glycerol-3-phosphate 3-phosphatidyltransferase | CDP-1,2-dianteisopentadecanoylglycerol + Glycerol-3-phosphate <=> Dianteisopentadecanoylphosphatidylglycerophosphate + CMP | cytosol | 2.7.8.5 | SHJ44279.1 or SHJ45294.1 or SHJ53855.1 | -
rxn09111_c0: Phosphatidylglycerol synthase (n-C16:0) | CDP-1,2-dihexadecanoylglycerol + Glycerol-3-phosphate <=> Phosphatidylglycerophosphate dihexadecanoyl + CMP | cytosol | 2.7.8.5 | SHJ44279.1 or SHJ45294.1 or SHJ53855.1 | -
rxn09114_c0: Phosphatidylglycerol synthase (n-C18:1) | CDP-1,2-dioctadec-11-enoylglycerol + Glycerol-3-phosphate <=> Phosphatidylglycerophosphate dioctadec-11-enoyl + CMP | cytosol | 2.7.8.5 | SHJ44279.1 or SHJ45294.1 or SHJ53855.1 | -
rxn08822_c0: Lysophospholipase L2 (2-acylglycerophosphotidate, n-C18:0) | 2-octadecanoyl-sn-glycerol 3-phosphate + H2O <=> ocdca + 2 H+ + Glycerol-3-phosphate | cytosol | 3.1.1.5 | SHL00984.1 | -
rxn08801_c0: Lysophospholipase L1 (2-acylglycerophosphotidate, n-C18:0) (periplasm) | 1-octadecanoyl-sn-glycerol 3-phosphate + H2O <=> H+ + Glycerol-3-phosphate + ocdca | cytosol | 3.1.1.5 | SHL00984.1 | -
rxn10264_c0: isohexadecanoyl-CDPdiacylglycerol:sn-glycerol-3-phosphate 3-phosphatidyltransferase | Glycerol-3-phosphate + CDP-1,2-diisohexadecanoylglycerol <=> Diisohexadecanoylphosphatidylglycerophosphate + CMP | cytosol | 2.7.8.5 | SHJ44279.1 or SHJ45294.1 or SHJ53855.1 | -
rxn08821_c0: Lysophospholipase L2 (2-acylglycerophosphotidate, n-C16:1) | 2-hexadec-9-enoyl-sn-glycerol 3-phosphate + H2O <=> 2 H+ + Glycerol-3-phosphate + hexadecenoate | cytosol | 3.1.1.5 | SHL00984.1 | -
rxn08546_c0: glycerol-3-phosphate acyltransferase (C12:0) | Glycerol-3-phosphate + Dodecanoyl-ACP => ACP + 1-dodecanoyl-sn-glycerol 3-phosphate | cytosol | 2.3.1.15 | SHJ53519.1 or SHK21999.1 | -
rxn08017_c0: acyl-[acyl-carrier-protein] synthetase  (n-C16:1) | ATP + ACP + hexadecenoate => Hexadecenoyl-ACP + PPi + AMP + 2 H+ | cytosol | 6.2.1.20 | SHJ53519.1 or SHK21999.1 | -
rxn08020_c0: laurate-[acyl-carrier-protein] ligase | ATP + ddca + ACP => PPi + AMP + H+ + Dodecanoyl-ACP | cytosol | 6.2.1.20 | SHJ53519.1 or SHK21999.1 | -
rxn08015_c0: acyl-[acyl-carrier-protein] synthetase  (n-C14:1) | ATP + ACP + tetradecenoate => PPi + AMP + 2 H+ + Tetradecenoyl-ACP | cytosol | 6.2.1.20 | SHJ53519.1 or SHK21999.1 | -
rxn08548_c0: glycerol-3-phosphate acyltransferase (C14:1) | Tetradecenoyl-ACP + 2 H+ + Glycerol-3-phosphate => ACP + 1-tetradec-7-enoyl-sn-glycerol 3-phosphate | cytosol | 2.3.1.15 | SHJ53519.1 or SHK21999.1 | -
rxn08798_c0: Lysophospholipase L1 (2-acylglycerophosphotidate, n-C14:1) (periplasm) | 1-tetradec-7-enoyl-sn-glycerol 3-phosphate + H2O => tetradecenoate + 2 H+ + Glycerol-3-phosphate | cytosol | 3.1.1.5 | SHL00984.1 | -
rxn09113_c0: Phosphatidylglycerol synthase (n-C18:0) | Glycerol-3-phosphate + CDP-1,2-dioctadecanoylglycerol <=> Phosphatidylglycerophosphate dioctadecanoyl + CMP | cytosol | 2.7.8.5 | SHJ44279.1 or SHJ45294.1 or SHJ53855.1 | -
rxn09106_c0: phosphatidylglycerol phosphate phosphatase (n-C18:0) | H2O + Phosphatidylglycerophosphate dioctadecanoyl => Phosphate + H+ + Phosphatidylglycerol dioctadecanoyl | cytosol | 3.1.3.27 | - | -
rxn10336_c0: stearoyl-cardiolipin synthase | 2 Phosphatidylglycerol dioctadecanoyl => Glycerol + Stearoylcardiolipin (B. subtilis) | cytosol | - | - | -
rxn08820_c0: Lysophospholipase L2 (2-acylglycerophosphotidate, n-C16:0) | 2-hexadecanoyl-sn-glycerol 3-phosphate + H2O <=> 2 H+ + Glycerol-3-phosphate + Palmitate | cytosol | 3.1.1.5 | SHL00984.1 | -
rxn09110_c0: Phosphatidylglycerol synthase (n-C14:1) | Glycerol-3-phosphate + CDP-1,2-ditetradec-7-enoylglycerol <=> Phosphatidylglycerophosphate ditetradec-7-enoyl + CMP | cytosol | 2.7.8.5 | SHJ44279.1 or SHJ45294.1 or SHJ53855.1 | -
rxn08818_c0: Lysophospholipase L2 (2-acylglycerophosphotidate, n-C14:0) | 2-tetradecanoyl-sn-glycerol 3-phosphate + H2O <=> 2 H+ + Glycerol-3-phosphate + Myristic acid | cytosol | 3.1.1.5 | SHL00984.1 | -
rxn08668_c0: Glycerophosphodiester phosphodiesterase (Glycerophosphoserine) | Glycerophosphoserine + H2O <=> L-Serine + H+ + Glycerol-3-phosphate | cytosol | 3.1.4.46 | SHL65523.1 or SHK38652.1 | -
rxn00953_c0: L-Serine hydro-lyase (adding homocysteine) | L-Serine + Homocysteine <=> Cystathionine + H2O | cytosol | 4.2.1.22 | SHK61823.1 or SHK90674.1 | -
rxn00950_c0: Cystathionine L-homocysteine-lyase (deaminating) | H2O + Cystathionine => NH3 + Pyruvate + Homocysteine | cytosol | 4.4.1.8 | SHL27112.1 or SHJ78465.1 | -
rxn00460_c0: UTP:pyruvate 2-O-phosphotransferase | UTP + Pyruvate => UDP + Phosphoenolpyruvate + H+ | cytosol | 2.7.1.40 | SHK93404.1 | -
rxn05938_c0: pyruvate ferredoxin oxidoreductase | Reducedferredoxin + CO2 + Acetyl-CoA + H+ <=> Oxidizedferredoxin + CoA + Pyruvate | cytosol | 1.2.7.1 | SHK76998.1 or SHJ87542.1 | -
rxn00411_c0: CTP:pyruvate 2-O-phosphotransferase | Pyruvate + CTP => Phosphoenolpyruvate + H+ + CDP | cytosol | 2.7.1.40 | SHK93404.1 | -
rxn11274_c0: pyruvate carboxylase | H2O + ATP + CO2 + Pyruvate => ADP + Phosphate + Oxaloacetate + 2 H+ | cytosol | - | - | -
rxn09210_c0: Phosphatidylserine syntase (n-C18:0) | L-Serine + CDP-1,2-dioctadecanoylglycerol => CMP + 2 H+ + phosphatidylserine dioctadecanoyl | cytosol | 2.7.8.8 | - | -
rxn09202_c0: Phosphatidylserine decarboxylase (n-C18:0) | phosphatidylserine dioctadecanoyl + 2 H+ => CO2 + phosphatidylethanolamine dioctadecanoyl | cytosol | 4.1.1.65 | - | -
rxn10260_c0: anteisoheptadecanoyl-CDPdiacylglycerol:sn-glycerol-3-phosphate 3-phosphatidyltransferase | Glycerol-3-phosphate + CDP-1,2-dianteisoheptadecanoylglycerol <=> Dianteisoheptadecanoylphosphatidylglycerophosphate + CMP | cytosol | 2.7.8.5 | SHJ44279.1 or SHJ45294.1 or SHJ53855.1 | -
rxn09109_c0: Phosphatidylglycerol synthase (n-C14:0) | CDP-1,2-ditetradecanoylglycerol + Glycerol-3-phosphate <=> Phosphatidylglycerophosphate ditetradecanoyl + CMP | cytosol | 2.7.8.5 | SHJ44279.1 or SHJ45294.1 or SHJ53855.1 | -
rxn10259_c0: isoheptadecanoyl-CDPdiacylglycerol:sn-glycerol-3-phosphate 3-phosphatidyltransferase | CDP-1,2-diisoheptadecanoylglycerol + Glycerol-3-phosphate <=> Diisoheptadecanoylphosphatidylglycerophosphate + CMP | cytosol | 2.7.8.5 | SHJ44279.1 or SHJ45294.1 or SHJ53855.1 | -
rxn08549_c0: glycerol-3-phosphate acyltransferase (C16:0) | Palmitoyl-ACP + 2 H+ + Glycerol-3-phosphate => ACP + 1-hexadecanoyl-sn-glycerol 3-phosphate | cytosol | 2.3.1.15 | SHJ53519.1 or SHK21999.1 | -
rxn08800_c0: Lysophospholipase L1 (2-acylglycerophosphotidate, n-C16:1) (periplasm) | 1-hexadec-9-enoyl-sn-glycerol 3-phosphate + H2O <=> 2 H+ + Glycerol-3-phosphate + hexadecenoate | cytosol | 3.1.1.5 | SHL00984.1 | -
rxn10261_c0: isotetradecanoyl-CDPdiacylglycerol:sn-glycerol-3-phosphate 3-phosphatidyltransferase | Glycerol-3-phosphate + CDP-1,2-diisotetradecanoylglycerol <=> Diisotetradecanoylphosphatidylglycerophosphate + CMP | cytosol | 2.7.8.5 | SHJ44279.1 or SHJ45294.1 or SHJ53855.1 | -
rxn08797_c0: Lysophospholipase L1 (2-acylglycerophosphotidate, n-C14:0) (periplasm) | H2O + 1-tetradecanoyl-sn-glycerol 3-phosphate <=> H+ + Glycerol-3-phosphate + Myristic acid | cytosol | 3.1.1.5 | SHL00984.1 | -
rxn09108_c0: Phosphatidylglycerol synthase (n-C12:0) | Glycerol-3-phosphate + CDP-1,2-didodecanoylglycerol <=> Phosphatidylglycerophosphate didodecanoyl + CMP | cytosol | 2.7.8.5 | SHJ44279.1 or SHJ45294.1 or SHJ53855.1 | -
rxn09112_c0: Phosphatidylglycerol synthase (n-C16:1) | Glycerol-3-phosphate + CDP-1,2-dihexadec-9-enoylglycerol <=> Phosphatidylglycerophosphate dihexadec-9-enoyl + CMP | cytosol | 2.7.8.5 | SHJ44279.1 or SHJ45294.1 or SHJ53855.1 | -
rxn08839_c0: Lysophospholipase L2 (2-acylglycerophosphoethanolamine, n-C14:0) | 2-Acyl-sn-glycero-3-phosphoethanolamine tetradecanoyl + H2O <=> Myristic acid + H+ + Glycerophosphoethanolamine | cytosol | 3.1.1.5 | SHL00984.1 | -
rxn08844_c0: Lysophospholipase L2 (2-acylglycerophosphoethanolamine, n-C18:1) | 2-Acyl-sn-glycero-3-phosphoethanolamine octadec-11-enoyl + H2O <=> H+ + Glycerophosphoethanolamine + octadecenoate | cytosol | 3.1.1.5 | SHL00984.1 | -
rxn08843_c0: Lysophospholipase L2 (2-acylglycerophosphoethanolamine, n-C18:0) | 2-Acyl-sn-glycero-3-phosphoethanolamine (n-C18:0) + H2O <=> H+ + Glycerophosphoethanolamine + ocdca | cytosol | 3.1.1.5 | SHL00984.1 | -
rxn08804_c0: Lysophospholipase L1 (2-acylglycerophosphoethanolamine, n-C14:0) (periplasm) | 1-Acyl-sn-glycero-3-phosphoethanolamine tetradecanoyl + H2O <=> H+ + Glycerophosphoethanolamine + Myristic acid | cytosol | 3.1.1.5 | SHL00984.1 | -
rxn08803_c0: Lysophospholipase L1 (2-acylglycerophosphoethanolamine, n-C12:0) (periplasm) | 1-Acyl-sn-glycero-3-phosphoethanolamine dodecanoyl + H2O <=> H+ + Glycerophosphoethanolamine + ddca | cytosol | 3.1.1.5 | SHL00984.1 | -
rxn08806_c0: Lysophospholipase L1 (2-acylglycerophosphoethanolamine, n-C16:0) (periplasm) | 1-Acyl-sn-glycero-3-phosphoethanolamine hexadecanoyl + H2O <=> H+ + Palmitate + Glycerophosphoethanolamine | cytosol | 3.1.1.5 | SHL00984.1 | -
rxn08813_c0: Lysophospholipase L1 (2-acylglycerophosphoglycerol, n-C16:0) (periplasm) | 1-Acyl-sn-glycero-3-phosphoglycerol hexadecanoyl + H2O <=> H+ + Palmitate + Glycerophosphoglycerol | cytosol | 3.1.1.5 | SHL00984.1 | -
rxn08848_c0: Lysophospholipase L2 (2-acylglycerophosphoglycerol, n-C16:0) | 2-Acyl-sn-glycero-3-phosphoglycerol hexadecanoyl + H2O <=> H+ + Palmitate + Glycerophosphoglycerol | cytosol | 3.1.1.5 | SHL00984.1 | -
rxn08669_c0: Glycerophosphodiester phosphodiesterase (Glycerophosphoglycerol) | Glycerophosphoglycerol + H2O => Glycerol + H+ + Glycerol-3-phosphate | cytosol | 3.1.4.46 | SHL65523.1 or SHK38652.1 | -
rxn08814_c0: Lysophospholipase L1 (2-acylglycerophosphoglycerol, n-C16:1) (periplasm) | 1-Acyl-sn-glycero-3-phosphoglycerol hexadec-9-enoyl + H2O <=> H+ + Glycerophosphoglycerol + hexadecenoate | cytosol | 3.1.1.5 | SHL00984.1 | -
rxn08845_c0: Lysophospholipase L2 (2-acylglycerophosphoglycerol, n-C12:0) | 2-Acyl-sn-glycero-3-phosphoglycerol dodecanoyl + H2O <=> H+ + ddca + Glycerophosphoglycerol | cytosol | 3.1.1.5 | SHL00984.1 | -
rxn08810_c0: Lysophospholipase L1 (2-acylglycerophosphoglycerol, n-C12:0) (periplasm) | 1-Acyl-sn-glycero-3-phosphoglycerol dodecanoyl + H2O <=> H+ + ddca + Glycerophosphoglycerol | cytosol | 3.1.1.5 | SHL00984.1 | -
rxn08815_c0: Lysophospholipase L1 (2-acylglycerophosphoglycerol, n-C18:0) (periplasm) | 1-Acyl-sn-glycero-3-phosphoglycerol octadecanoyl + H2O <=> H+ + ocdca + Glycerophosphoglycerol | cytosol | 3.1.1.5 | SHL00984.1 | -
rxn08850_c0: Lysophospholipase L2 (2-acylglycerophosphoglycerol, n-C18:0) | 2-Acyl-sn-glycero-3-phosphoglycerol octadecanoyl + H2O <=> H+ + ocdca + Glycerophosphoglycerol | cytosol | 3.1.1.5 | SHL00984.1 | -
rxn08812_c0: Lysophospholipase L1 (2-acylglycerophosphoglycerol, n-C14:1) (periplasm) | 1-Acyl-sn-glycero-3-phosphoglycerol tetradec-7-enoyl + H2O <=> H+ + Glycerophosphoglycerol + tetradecenoate | cytosol | 3.1.1.5 | SHL00984.1 | -
rxn08846_c0: Lysophospholipase L2 (2-acylglycerophosphoglycerol, n-C14:0) | 2-Acyl-sn-glycero-3-phosphoglycerol tetradecanoyl + H2O <=> H+ + Glycerophosphoglycerol + Myristic acid | cytosol | 3.1.1.5 | SHL00984.1 | -
rxn08851_c0: Lysophospholipase L2 (2-acylglycerophosphoglycerol, n-C18:1) | 2-Acyl-sn-glycero-3-phosphoglycerol octadec-11-enoyl + H2O <=> H+ + Glycerophosphoglycerol + octadecenoate | cytosol | 3.1.1.5 | SHL00984.1 | -
rxn08811_c0: Lysophospholipase L1 (2-acylglycerophosphoglycerol, n-C14:0) (periplasm) | 1-Acyl-sn-glycero-3-phosphoglycerol tetradecanoyl + H2O <=> H+ + Glycerophosphoglycerol + Myristic acid | cytosol | 3.1.1.5 | SHL00984.1 | -
rxn08816_c0: Lysophospholipase L1 (2-acylglycerophosphoglycerol, n-C18:1) (periplasm) | 1-Acyl-sn-glycero-3-phosphoglycerol octadec-11-enoyl + H2O <=> H+ + Glycerophosphoglycerol + octadecenoate | cytosol | 3.1.1.5 | SHL00984.1 | -
rxn08849_c0: Lysophospholipase L2 (2-acylglycerophosphoglycerol, n-C16:1) | 2-Acyl-sn-glycero-3-phosphoglycerol hexadec-9-enoyl + H2O <=> H+ + Glycerophosphoglycerol + hexadecenoate | cytosol | 3.1.1.5 | SHL00984.1 | -
rxn09450_c0: fatty-acid--CoA ligase (hexadecenoate), peroxisomal | ATP + CoA + hexadecenoate => Hexadecenoyl-CoA + PPi + AMP | cytosol | - | SHK56624.1 or SHL62895.1 or SHK00406.1 or SHL79171.1 | -
rxn08842_c0: Lysophospholipase L2 (2-acylglycerophosphoethanolamine, n-C16:1) | 2-Acyl-sn-glycero-3-phosphoethanolamine hexadec-9-enoyl + H2O <=> H+ + Glycerophosphoethanolamine + hexadecenoate | cytosol | 3.1.1.5 | SHL00984.1 | -
rxn08805_c0: Lysophospholipase L1 (2-acylglycerophosphoethanolamine, n-C14:1) (periplasm) | 1-Acyl-sn-glycero-3-phosphoethanolamine tetradec-7-enoyl + H2O <=> H+ + Glycerophosphoethanolamine + tetradecenoate | cytosol | 3.1.1.5 | SHL00984.1 | -
rxn09448_c0: fatty-acid--CoA ligase (octadecenoate) | ATP + CoA + octadecenoate => Octadecenoyl-CoA + PPi + AMP | cytosol | - | SHK56624.1 or SHL62895.1 or SHK00406.1 or SHL79171.1 | -
rxn10287_c0: anteisopentadecanoyl-UDP-glucosyltransferase (monoglucosyl) | 1,2-Dianteisopentadecanoyl-sn-glycerol + UDP-glucose <=> UDP + Monoglucosyl-1,2 dianteisopentadecanoylglycerol | cytosol | - | SHJ64346.1 | -
rxn10278_c0: anteisopentadecanoyl-UDP-glucosyltransferase (diglucosyl) | UDP-glucose + Monoglucosyl-1,2 dianteisopentadecanoylglycerol <=> Diglucosyl-1,2 dianteisopentadecanoylglycerol + UDP | cytosol | - | SHJ64346.1 | -
rxn10296_c0: anteisopentadecanoyl-lipoteichoic acid synthesis (n=24), linked, unsubstituted | 24 CDPglycerol + Diglucosyl-1,2 dianteisopentadecanoylglycerol <=> Anteisopentadecanoyllipoteichoic acid (n=24), linked, unsubstituted + 24 CMP + 24 H+ | cytosol | 2.7.8.12 | SHK14365.1 or SHK78429.1 | -
rxn10126_c0: succinate dehyrdogenase | FADH2 + Ubiquinone-8 => FAD + Ubiquinol-8 + H+ | cytosol | - | SHJ62576.1 and (SHJ62532.1 or SHK45991.1) | -
rxn08084_c0: 1-tetradecanoyl-sn-glycerol 3-phosphate O-acyltransferase (n-C14:0) | Myristoyl-ACP + 1-tetradecanoyl-sn-glycerol 3-phosphate + H+ => ACP + 1,2-ditetradecanoyl-sn-glycerol 3-phosphate | cytosol | 2.3.1.51 | SHK38330.1 or SHL04900.1 | -
rxn08307_c0: CDP-diacylglycerol synthetase (n-C14:0) | CTP + 1,2-ditetradecanoyl-sn-glycerol 3-phosphate => PPi + H+ + CDP-1,2-ditetradecanoylglycerol | cytosol | 2.7.7.41 | SHJ98598.1 | -
rxn10225_c0: isohexadecanoyl-phosphatidate cytidylyltransferase | 1,2-diisohexadecanoyl-sn-glycerol 3-phosphate + CTP => CDP-1,2-diisohexadecanoylglycerol + PPi + H+ | cytosol | 2.7.7.41 | SHJ98598.1 | -
rxn00816_c0: Lactose galactohydrolase | LACT + H2O <=> D-Glucose + Galactose | cytosol | 3.2.1.108, 3.2.1.23 | SHJ82705.1 or SHL08618.1 or SHJ82557.1 or SHK64057.1 or SHK13864.1 or SHJ65082.1 or SHK30209.1 or SHK23795.1 or SHJ85274.1 or SHL41712.1 or SHK88614.1 or SHJ98807.1 or SHJ86719.1 or SHL10699.1 or SHK64518.1 or SHJ51940.1 or SHK24345.1 or SHK24147.1 or SHK92707.1 or SHL42175.1 or SHK55781.1 or SHK11486.1 | -
rxn08933_c0: Maltodextrin glucosidase (maltotetraose) | H2O + Maltotetraose <=> D-Glucose + Amylotriose | cytosol | - | SHL52666.1 | -
rxn00223_c0: D-glucose aldose-ketose-isomerase | D-Glucose <=> D-Fructose | cytosol | 5.3.1.5 | SHL12728.1 | -
rxn00547_c0: ATP:D-fructose 6-phosphotransferase | D-Fructose + ATP => ADP + H+ + D-fructose-6-phosphate | cytosol | 2.7.1.1, 2.7.1.4 | SHL56656.1 or SHK72797.1 | -
rxn00559_c0: D-mannose-6-phosphate aldose-ketose-isomerase | D-mannose-6-phosphate <=> D-fructose-6-phosphate | cytosol | 5.3.1.8 | SHK95710.1 | -
rxn00558_c0: D-glucose-6-phosphate aldose-ketose-isomerase | D-glucose-6-phosphate <=> D-fructose-6-phosphate | cytosol | 5.3.1.9 | SHL10242.1 | -
rxn08936_c0: Maltodextrin glucosidase (maltoheptaose) | Maltoheptaose + H2O <=> D-Glucose + Maltohexaose | cytosol | - | SHL52666.1 | -
rxn08129_c0: Amylomaltase (maltohexaose) | Maltose + Maltohexaose <=> D-Glucose + Maltoheptaose | cytosol | 2.4.1.25 | SHL09361.1 | -
rxn08942_c0: Maltodextrin phosphorylase (maltohexaose) | Phosphate + Maltohexaose <=> Glucose-1-phosphate + Maltopentaose | cytosol | - | SHK38546.1 or SHL09384.1 | -
rxn08941_c0: Maltodextrin phosphorylase (maltopentaose) | Maltopentaose + Phosphate <=> Glucose-1-phosphate + Maltotetraose | cytosol | - | SHK38546.1 or SHL09384.1 | -
rxn05740_c0: 1,4-alpha-glucan-branching enzyme | Phosphate + Glycogen <=> Glucose-1-phosphate + glycogen(n-1) | cytosol | - | SHK38546.1 or SHL09384.1 | -
rxn08615_c0: glycogen synthase (ADPGlc) | glycogen(n-1) + ADPglucose <=> Glycogen + ADP | cytosol | 2.4.1.21 | SHJ83916.1 | -
rxn11944_c0: Methyltransferase | Tetrahydropteroyltri-L-glutamate + S-Adenosyl-L-methionine => 5-Methyltetrahydropteroyltri-L-glutamate + S-Adenosyl-homocysteine + H+ | cytosol | 2.1.1.- | SHK09978.1 | -
rxn04046_c0: Cobalt-precorrin-2 C(20)-methyltransferase | S-Adenosyl-L-methionine + 2 H+ + Cobalt-precorrin 2 <=> S-Adenosyl-homocysteine + Cobalt-precorrin 3 | cytosol | 2.1.1.151 | SHK45962.1 | -
rxn08308_c0: CDP-diacylglycerol synthetase (n-C14:1) | 1,2-ditetradec-7-enoyl-sn-glycerol 3-phosphate + CTP => CDP-1,2-ditetradec-7-enoylglycerol + PPi + H+ | cytosol | 2.7.7.41 | SHJ98598.1 | -
rxn09265_c0: Spermidine acetyltransferase (N8) | Acetyl-CoA + Spermidine => N8-Acetylspermidine + CoA + H+ | cytosol | 2.3.1.57 | SHK09881.1 | -
rxn05401_c0: 13-methyl-3-oxo-tetra-decanoyl-ACP:NADP+ oxidoreductase | 13-methyl-3-oxo-tetra-decanoyl-ACP + NADPH + H+ <=> 13-methyl-3-hydroxy-tetra-decanoyl-ACP + NADP | cytosol | 1.1.1.0 | SHJ76837.1 or SHL49710.1 | -
rxn05402_c0: 13-methyl-3-hydroxy-tetra-decanoyl-ACP hydro-lyase | 13-methyl-3-hydroxy-tetra-decanoyl-ACP <=> 13-methyl-trans-tetra-dec-2-enoyl-ACP + H2O | cytosol | 4.2.1.0 | SHK22143.1 | -
rxn10284_c0: anteisoheptadecanoyl-UDP-glucosyltransferase (monoglucosyl) | 1,2-Dianteisoheptadecanoyl-sn-glycerol + UDP-glucose <=> Monoglucosyl-1,2 dianteisoheptadecanoylglycerol + UDP | cytosol | - | SHJ64346.1 | -
rxn10275_c0: anteisoheptadecanoyl-UDP-glucosyltransferase (diglucosyl) | UDP-glucose + Monoglucosyl-1,2 dianteisoheptadecanoylglycerol <=> Diglucosyl-1,2 dianteisoheptadecanoylglycerol + UDP | cytosol | - | SHJ64346.1 | -
rxn10293_c0: anteisoheptadecanoyl-lipoteichoic acid synthesis (n=24), linked, unsubstituted | 24 CDPglycerol + Diglucosyl-1,2 dianteisoheptadecanoylglycerol <=> Anteisoheptadecanoyllipoteichoic acid (n=24), linked, unsubstituted + 24 CMP + 24 H+ | cytosol | 2.7.8.12 | SHK14365.1 or SHK78429.1 | -
rxn05418_c0: 8-methyl-3-oxo-nonanoyl-ACP:NADP+ oxidoreductase | 8-methyl-3-oxo-nonanoyl-ACP + NADPH + H+ <=> 8-methyl-3-hydroxy-nonanoyl-ACP + NADP | cytosol | 1.1.1.0 | SHJ76837.1 or SHL49710.1 | -
rxn10060_c0: NAD kinase (dTTP) | TTP + NAD => dTDP + NADP + H+ | cytosol | 2.7.1.23 | SHJ83628.1 | -
rxn12638_c0: methionyl aminopeptidase | gly-pro-L + H2O => L-Proline + Glycine | cytosol | - | SHJ74705.1 or SHL06646.1 or SHL65044.1 | -